One subsystem of 176279.9 (emmamglass/PATHGENN), a genome-scale metabolic model of Staphylococcus epidermidis RP62A: 21 reactions and 29 genes.
The model file names no subsystems; reactions are grouped by the subsystem or pathway that their identifiers have in BiGG, VMH, KEGG or MetaCyc, so a group may be only a fragment of its pathway.
Identifiers like ser:SERP1401 are KEGG genes, often of other species, which seem to stand in for this genome's matching genes.

- L-Glutamate1-semialdehyde <-> 5-Aminolevulinate in the cytosol. (S)-4-Amino-5-oxopentanoate 4,5-aminomutase (EC 5.4.3.8), encoded by ser:SERP1401 or sepp:SEB_01366.
- 2 5-Aminolevulinate -> 2 H2O + H+ + Porphobilinogen in the cytosol. 5-Aminolevulinate hydro-lyase(adding 5-aminolevulinate and (EC 4.2.1.24), encoded by ser:SERP1232.
- 4 Porphobilinogen + H2O -> 4 NH3 + Hydroxymethylbilane in the cytosol. (4-[2-carboxyethyl]-3-[carboxymethyl]pyrrol-2-yl)methyltransferase (hydrolysing) (EC 2.5.1.61, 4.3.1.8), encoded by ser:SERP1234.
- Hydroxymethylbilane <-> H2O + UroporphyrinogenIII in the cytosol. Hydroxymethylbilane hydro-lyase(cyclizing) (EC 4.2.1.75), encoded by ser:SERP1233 or ial:IALB_0540.
- UroporphyrinogenIII + 2 S-Adenosyl-L-methionine <-> Precorrin 2 + 2 S-Adenosyl-homocysteine + H+ in the cytosol. Uroporphyrinogen Methyltransferase (EC 2.1.1.107), encoded by ser:SERP2189 or mfv:Mfer_1299 or ser:SERP1988.
- S-Adenosyl-L-methionine + Cobalt-precorrin 5B <-> S-Adenosyl-homocysteine + Cobalt-precorrin 6 + H+ in the cytosol. S-Adenosyl-L-Methionine:Cobalt-Precorrin-5B (C1)-Methyltransferase (EC 2.1.1.195), encoded by fpra:CG447_11805 or fpr:FP2_02770 or pth:PTH_0951.
- NAD + Precorrin 2 <-> NADH + 2 H+ + Sirohydrochlorin in the cytosol. S-Adenosyl-L-methionine:uroporphyrin-III C-methyltransferase (EC 1.3.1.76), encoded by ser:SERP2188.
- Sirohydrochlorin + Fe2+ <-> Siroheme + 2 H+ in the cytosol. Sirohydrochlorin Ferrochelatase (EC 4.99.1.4), encoded by ser:SERP2188.
- Co2+ + Sirohydrochlorin <-> Cobalt-precorrin 2 + 2 H+ in the cytosol. Anaerobic Cobalt Chelatase (EC 4.99.1.3), encoded by scar:DWB96_02695 or kal:KALB_1452.
- 4 H+ + UroporphyrinogenIII -> 4 CO2 + CoproporphyrinogenIII in the cytosol. Uroporphyrinogen Iii Decarboxylase (EC 4.1.1.37), encoded by ser:SERP1368.
- CoproporphyrinogenIII + 2 S-Adenosyl-L-methionine <-> ProtoporphyrinogenIX + 2 5'-Deoxyadenosine + 2 CO2 + 2 L-Methionine in the cytosol. Coproporphyrinogen-Iii:S-Adenosyl-L-Methionine Oxidoreductase(Decarboxylating) (EC 1.3.98.3, 1.3.99.22), encoded by cbv:U729_50 or bwh:A9C19_05950.
- 3 O2 + 2 ProtoporphyrinogenIX <-> 6 H2O + 2 Protoporphyrin in the cytosol. Protoporphyrinogen Oxidase (Ppox) (EC 1.3.3.4), encoded by ser:SERP1366.
- Protoporphyrin + Fe2+ <-> Heme + 2 H+ in the cytosol. FCLT (EC 4.99.1.1), encoded by ser:SERP1367 or aji:C0Z10_02090.
- H2O + Heme + Farnesyldiphosphate <-> hemeO + PPi + H+ in the cytosol. Heme O Biosynthesis (EC 2.5.1.-), encoded by ser:SERP0706.
- Cobalt-precorrin 8 <-> Cobyrinate + H+ in the cytosol. precorrin-8X methylmutase (EC 5.4.1.2, 5.4.99.60), encoded by chon:NIES4102_42590 or hao:PCC7418_0818.
- Precorrin 8 + 3 H+ <-> Hydrogenobyrinate in the cytosol. Precorrin 8X 11,12-methylmutase (EC 5.4.1.2, 5.4.99.61), encoded by chon:NIES4102_42590 or hao:PCC7418_0818.
- alpha-Ribazole 5'-phosphate + H2O -> alpha-Ribazole + Phosphate in the cytosol. alpha-ribazole 5-phosphate phosphatase (EC 3.1.3.73), encoded by thep:DYI95_010310 or mye:AB431_19055.
- UroporphyrinogenI + 4 H+ -> CoproporphyrinogenI + 4 CO2 in the cytosol. RXN-10642 (EC 4.1.1.37), encoded by ser:SERP1368.
- Co2+ + Hydrogenobyrinate diamide + H2O + ATP <-> Cob(II)yrinate diamide + ADP + Phosphate + 5 H+ in the cytosol. Hydrogenobyrinic-Acid-A,C-Diamide:Cobalt Cobalt-Ligase (Adp-Forming) (EC 6.6.1.2), encoded by meta:Y590_25770.
- Adenosyl cobyrinate diamide + 4 H2O + 4 ATP + 4 L-Glutamine <-> Adenosylcobyric acid + 4 ADP + 4 Phosphate + 4 L-Glutamate + 4 H+ in the cytosol. adenosylcobyric acid synthase (glutamine-hydrolysing) (EC 6.3.5.10), encoded by fpra:CG447_11875.
- O2 + 4 H+ + 4 Fe2+ <-> 4 fe3 + 2 H2O in the cytosol. Ferroxidase, Iron Ii:Oxygen Oxidoreductase (EC 1.16.3.1), encoded by saci:Sinac_7157.

Subsystem: Porphyrin and chlorophyll metabolism